Cofactor and Prosthetic Group Biosynthesis, FeS clusters metabolism in an organism or community that the file does not name
Subsystem of CP061848 (sDiegoMart/coralme), a genome-scale metabolic model of an organism or community that the file does not name. It holds 3 reactions and 5 genes.
The model file names no subsystems; reactions are grouped by the subsystem or pathway that their identifiers have in BiGG, VMH, KEGG or MetaCyc, so a group may be only a fragment of its pathway.

reaction | equation | compartment | EC | gene rule | PMID
I2FE2SSfdx: ISC 2Fe 2S Synthesis | 2 Fe2+ + IscU scaffold protein + 2 IscS with bound sulfur + 2 Ferredoxin oxided form 2Fe 2S → 4 H+ + IscU with bound [2Fe-2S] cluster + 2 IscS sulfur acceptor protein + 2 Ferredoxin oxided form 2Fe 2S | cytosol | 2.8.1.7 | G_PA14_14800 [PA14_14800] and G_PA14_14750 [IE322_17055] and (G_PA14_14730 [IE322_17065] or G_PA14_37830 [IE322_06295]) and G_PA14_14740 [IE322_17060] | -
I2FE2SS2fdx: ISC 2Fe 2S Synthesis II | 2 Fe2+ + IscU with bound [2Fe-2S] cluster + 2 IscS with bound sulfur + 2 Ferredoxin oxided form 2Fe 2S → 4 H+ + 2 IscS sulfur acceptor protein + IscU with two bound [2Fe-2S] clusters + 2 Ferredoxin oxided form 2Fe 2S | cytosol | 2.8.1.7 | G_PA14_14800 [PA14_14800] and G_PA14_14750 [IE322_17055] and (G_PA14_14730 [IE322_17065] or G_PA14_37830 [IE322_06295]) and G_PA14_14740 [IE322_17060] | -
I4FE4SRfdx: ISC 4Fe 4S Reduction | 4 H+ + IscU with two bound [2Fe-2S] clusters + 2 Ferredoxin oxided form 2Fe 2S → IscU with bound [4Fe-4S] cluster + 2 Ferredoxin oxided form 2Fe 2S | cytosol | - | G_PA14_14800 [PA14_14800] and G_PA14_14740 [IE322_17060] | -